Cardiolipin Biosynthesis CL(10:0(3-OH)/15:0cycw5/10:0(3-OH)/15:0cycw5) (SMP0676838)

Organism: Shewanella denitrificans (strain OS217 / ATCC BAA-1090 / DSM 15013)
Category: Metabolite Pathway / Metabolic
Propagated by homology from SMP0641351

Description:
Phospholipids are membrane components in E. coli. The major phospholipids of E. coli are phosphatidylethanolamine, phosphatidylglycerol, and cardiolipin. All phospholipids contain sn-glycerol-3-phosphate esterified with fatty acids at the sn-1 and sn-2 positions. The reaction starts from a glycerone phosphate (dihydroxyacetone phosphate) produced in glycolysis. The glycerone phosphate is transformed into an sn-glycerol 3-phosphate (glycerol 3 phosphate) by NADPH-driven glycerol-3-phosphate dehydrogenase. sn-Glycerol 3-phosphate is transformed to a 1-acyl-sn-glycerol 3-phosphate (lysophosphatidic acid). This can be achieved by an sn-glycerol-3-phosphate acyltransferase that interacts either with a long-chain acyl-CoA or with an acyl-[acp]. The 1-acyl-sn-glycerol 3-phosphate is transformed into a 1,2-diacyl-sn-glycerol 3-phosphate (phosphatidic acid) through a 1-acylglycerol-3-phosphate O-acyltransferase. This compound is then converted into a CPD-diacylglycerol through a CTP phosphatidate cytididyltransferase. CPD-diacylglycerol can be transformed either into an L-1-phosphatidylserine or an L-1-phosphatidylglycerol-phosphate through a phosphatidylserine synthase or a phosphatidylglycerophosphate synthase, respectively. The L-1-phosphatidylserine transforms into L-1-phosphatidylethanolamine through a phosphatidylserine decarboxylase. On the other hand, L-1-phosphatidylglycerol-phosphate gets transformed into an L-1-phosphatidyl-glycerol through a phosphatidylglycerophosphatase. These 2 products combine to produce a cardiolipin and an ethanolamine. The L-1 phosphatidyl-glycerol can also interact with cardiolipin synthase resulting in a glycerol and a cardiolipin.